KBase model GCF_001483845.1: D-Glutamine and D-glutamate metabolism
Organism: Campylobacter coli
3 reactions and 3 genes.
The model file names no subsystems; reactions are grouped by the subsystem or pathway that their identifiers have in BiGG, VMH, KEGG or MetaCyc, so a group may be only a fragment of its pathway.

1. UDP-N-acetylmuramate:L-alanine ligase (ADP-forming), EC 6.3.2.8
   ATP + L-Alanine + UDP-MurNAc => ADP + Phosphate + H+ + UDP-N-acetylmuramoyl-L-alanine  (cytosol)
   Genes: ATE51_RS03745

2. UDP-N-acetylmuramoyl-L-alanine:D-glutamate ligase(ADP-forming), EC 6.3.2.9
   ATP + D-Glutamate + UDP-N-acetylmuramoyl-L-alanine => ADP + Phosphate + H+ + UDP-N-acetylmuramoyl-L-alanyl-D-glutamate  (cytosol)
   Genes: ATE51_RS08260

3. glutamate racemase, EC 5.1.1.3
   L-Glutamate <=> D-Glutamate  (cytosol)
   Genes: ATE51_RS00545